Membrane Lipid Metabolism in Corynebacterium bouchesdurhonense SN14
Subsystem of EMBL GEMs Corynebacterium bouchesdurhonense SN14, a genome-scale metabolic model of Corynebacterium bouchesdurhonense SN14. It holds 4 reactions and 1 gene.
The model file names no subsystems; reactions are grouped by the subsystem or pathway that their identifiers have in BiGG, VMH, KEGG or MetaCyc, so a group may be only a fragment of its pathway.

1. Acetyl-CoA C-acetyltransferase, EC 2.3.1.9
   2 Acetyl-CoA <-> Acetoacetyl-CoA + CoA  (cytosol)
   Genes: WP_078056808.1

2. Acetyl-CoA C-acyltransferase (butanoyl-CoA) (r), EC 2.3.1.9
   Acetyl-CoA + Butanoyl-CoA <-> 3-Oxohexanoyl-CoA + CoA  (cytosol)
   Genes: WP_078056808.1

3. Acetyl-CoA C-acyltransferase (dodecanoyl-CoA) (r), EC 2.3.1.9
   Acetyl-CoA + Dodecanoyl-CoA (n-C12:0CoA) <-> 3-Oxotetradecanoyl-CoA + CoA  (cytosol)

4. Acetyl-CoA carboxylase, EC 6.4.1.2
   Acetyl-CoA + ATP + Bicarbonate -> ADP + H+ + Malonyl-CoA + Phosphate  (cytosol)